Pathway: Mismatch repair - Burkholderia thailandensis USAMRU Malaysia #20
KEGG pathway bthm03430
Organism: Burkholderia thailandensis USAMRU Malaysia #20 (Prokaryotes > Bacteria > Betaproteobacteria > Burkholderia)
Genes are placed on KEGG's reference pathway by orthology. The organism may not use every step.
Only part of this genome's gene assignments is listed here.
Class: Genetic Information Processing > Replication and repair

[Genes]
ligA (BTRA_1987): DNA ligase, NAD-dependent [K01972; EC 6.5.1.2]
dnaE (BTRA_3021): DNA polymerase III, alpha subunit [K02337; EC 2.7.7.7]
dnaN (BTRA_468): DNA polymerase III, beta subunit [K02338; EC 2.7.7.7]
BTRA_3193: DNA polymerase III chi subunit, HolC family protein [K02339; EC 2.7.7.7]
holA (BTRA_1114): DNA polymerase III, delta subunit [K02340; EC 2.7.7.7]
holB (BTRA_2116): DNA polymerase III, delta' subunit [K02341; EC 2.7.7.7]
BTRA_1498: exonuclease, DNA polymerase III, epsilon subunit family domain protein [K02342; EC 2.7.7.7]
dnaQ (BTRA_2797): DNA polymerase III, epsilon subunit [K02342; EC 2.7.7.7]
dnaX (BTRA_2177): DNA polymerase III, subunit gamma and tau [K02343; EC 2.7.7.7]
ssb (BTRA_79): single-stranded DNA-binding protein [K03111]
mutS (BTRA_1837): DNA mismatch repair protein MutS [K03555]
mutL (BTRA_1219): DNA mismatch repair MutL family protein [K03572]
xseA (BTRA_3274): exodeoxyribonuclease VII, large subunit [K03601; EC 3.1.11.6]
xseB (BTRA_5668): exodeoxyribonuclease VII, small subunit [K03602; EC 3.1.11.6]
BTRA_2581: uvrD\/REP helicase N-terminal domain protein [K03657; EC 5.6.2.4]
BTRA_1883: D12 class N6 adenine-specific DNA methyltransferase family protein [K06223; EC 2.1.1.72]
BTRA_2702: D12 class N6 adenine-specific DNA methyltransferase family protein [K06223; EC 2.1.1.72]
recJ (BTRA_1810): single-stranded-DNA-specific exonuclease RecJ [K07462; EC 3.1.-.-]
